# Biosynthesis of secondary metabolites - Thermocrinis albus (part 2 of 2)
KEGG pathway tal01110
Organism: Thermocrinis albus (Prokaryotes > Bacteria > Aquificota > Thermocrinis)
Projected from a reference pathway through KEGG orthologs, so not all of it need apply to this organism.

Further reactions:
Prephenate <=> Phenylpyruvate. Prephenate <=> Phenylpyruvate + H2O + CO2 (R01373, EC 4.2.1.51). Catalysed by chorismate mutase / prephenate dehydratase: Thal_0929.
Phenylpyruvate <=> L-Phenylalanine. L-Phenylalanine + 2-Oxoglutarate <=> Phenylpyruvate + L-Glutamate (R00694, EC 2.6.1.1, 2.6.1.9). Catalysed by aspartate aminotransferase: Thal_0034; histidinol-phosphate aminotransferase: Thal_0328.
L-Arogenate <=> L-Phenylalanine. L-Arogenate <=> L-Phenylalanine + H2O + CO2 (R00691, EC 4.2.1.51). Catalysed by chorismate mutase / prephenate dehydratase: Thal_0929.
trans,trans-Farnesyl diphosphate <=> di-trans,poly-cis-Undecaprenyl diphosphate. trans,trans-Farnesyl diphosphate + 8 Isopentenyl diphosphate <=> di-trans,poly-cis-Undecaprenyl diphosphate + 8 Diphosphate (R06447, EC 2.5.1.31). Catalysed by undecaprenyl diphosphate synthase: Thal_0572.
trans,trans-Farnesyl diphosphate <=> all-trans-Octaprenyl diphosphate. trans,trans-Farnesyl diphosphate + 5 Isopentenyl diphosphate <=> all-trans-Octaprenyl diphosphate + 5 Diphosphate (R09248, EC 2.5.1.90). Catalysed by octaprenyl-diphosphate synthase: Thal_1437.
Acyl-carrier protein + Malonyl-CoA <=> Malonyl-[acyl-carrier protein]. Malonyl-CoA + Acyl-carrier protein <=> CoA + Malonyl-[acyl-carrier protein] (R01626, EC 2.3.1.39). Catalysed by [acyl-carrier-protein] S-malonyltransferase: Thal_1074.
Acetyl-CoA <=> Malonyl-CoA. ATP + Acetyl-CoA + HCO3- <=> ADP + Orthophosphate + Malonyl-CoA (R00742, EC 6.4.1.2). Catalysed by acetyl-CoA carboxylase, biotin carboxylase subunit: Thal_0790; acetyl-CoA carboxylase carboxyl transferase subunit alpha: Thal_0345; acetyl-CoA carboxylase carboxyl transferase subunit beta: Thal_1525; acetyl-CoA carboxylase biotin carboxyl carrier protein: Thal_1534.
Acetate <=> Acetyl-CoA. ATP + Acetate + CoA <=> AMP + Diphosphate + Acetyl-CoA (R00235, EC 6.2.1.1). Catalysed by acetyl-CoA synthetase: Thal_0782.
Malonyl-CoA <=> Dodecanoyl-[acyl-carrier protein]. Malonyl-CoA + Acetyl-CoA <=> Dodecanoyl-[acyl-carrier protein] (R11671). Catalysed by 3-oxoacyl-[acyl-carrier protein] reductase: Thal_0648; enoyl-[acyl-carrier protein] reductase I: Thal_0538; [acyl-carrier-protein] S-malonyltransferase: Thal_1074.
L-Aspartate <=> Oxaloacetate. L-Aspartate + 2-Oxoglutarate <=> Oxaloacetate + L-Glutamate (R00355, EC 2.6.1.1). Catalysed by aspartate aminotransferase: Thal_0034.
2,3-Bis-(O-geranylgeranyl)-sn-glycerol 1-phosphate <=> 2,3-Bis-(O-phytanyl)-sn-glycerol 1-phosphate. 2,3-Bis-(O-phytanyl)-sn-glycerol 1-phosphate + 8 NAD+ <=> 2,3-Bis-(O-geranylgeranyl)-sn-glycerol 1-phosphate + 8 NADH + 8 H+ (R10325, EC 1.3.1.101). Catalysed by digeranylgeranylglycerophospholipid reductase: Thal_0865.
2,3-Bis-(O-geranylgeranyl)-sn-glycerol 1-phosphate <=> 2,3-Bis-(O-phytanyl)-sn-glycerol 1-phosphate. 2,3-Bis-(O-phytanyl)-sn-glycerol 1-phosphate + 8 NADP+ <=> 2,3-Bis-(O-geranylgeranyl)-sn-glycerol 1-phosphate + 8 NADPH + 8 H+ (R10326, EC 1.3.1.101). Catalysed by digeranylgeranylglycerophospholipid reductase: Thal_0865.
2,3-Bis-(O-geranylgeranyl)-sn-glycerol 1-phosphate <=> 2,3-Bis-(O-phytanyl)-sn-glycerol 1-phosphate. 2,3-Bis-(O-phytanyl)-sn-glycerol 1-phosphate + Acceptor <=> 2,3-Bis-(O-geranylgeranyl)-sn-glycerol 1-phosphate + Reduced acceptor (R10331, EC 1.3.7.11). Catalysed by digeranylgeranylglycerophospholipid reductase: Thal_0865.
Pyruvate <=> Phosphoenolpyruvate. ATP + Pyruvate + H2O <=> AMP + Phosphoenolpyruvate + Orthophosphate (R00199, EC 2.7.9.2). Catalysed by pyruvate, water dikinase: Thal_0049.
Pyruvate <=> Acetyl-CoA. Pyruvate + CoA + NAD+ <=> Acetyl-CoA + CO2 + NADH + H+ (R00209, EC 1.2.1.104). Catalysed by dihydrolipoyl dehydrogenase: Thal_1190.
Pyruvate <=> Acetyl-CoA. 2 Reduced ferredoxin + Acetyl-CoA + CO2 + 2 H+ <=> 2 Oxidized ferredoxin + Pyruvate + CoA (R01196, EC 1.2.7.1, 1.2.7.11). Catalysed by pyruvate ferredoxin oxidoreductase alpha subunit: Thal_0663, Thal_0793; pyruvate ferredoxin oxidoreductase beta subunit: Thal_0662, Thal_0792; pyruvate ferredoxin oxidoreductase delta subunit: Thal_0660; pyruvate ferredoxin oxidoreductase gamma subunit: Thal_0661, Thal_0791; 2-oxoglutarate/2-oxoacid ferredoxin oxidoreductase subunit alpha: Thal_0665; 2-oxoglutarate/2-oxoacid ferredoxin oxidoreductase subunit beta: Thal_0666.
4-Coumarate <=> 4-Hydroxystyrene. 4-Coumarate <=> 4-Hydroxystyrene + CO2 (R02952, EC 4.1.1.102). Catalysed by flavin prenyltransferase: Thal_0834.
L-Tyrosine <=> 3-(4-Hydroxyphenyl)pyruvate. L-Tyrosine + 2-Oxoglutarate <=> 3-(4-Hydroxyphenyl)pyruvate + L-Glutamate (R00734, EC 2.6.1.1, 2.6.1.9). Catalysed by aspartate aminotransferase: Thal_0034; histidinol-phosphate aminotransferase: Thal_0328.
Dimethylallyl diphosphate <=> tRNA containing 6-isopentenyladenosine. Dimethylallyl diphosphate + tRNA adenine <=> Diphosphate + tRNA containing 6-isopentenyladenosine (R01122, EC 2.5.1.75). Catalysed by tRNA dimethylallyltransferase: Thal_0165.
Dimethylallyl diphosphate <=> 1-Hydroxy-2-methyl-2-butenyl 4-diphosphate. Dimethylallyl diphosphate + 2 Oxidized ferredoxin + H2O <=> 1-Hydroxy-2-methyl-2-butenyl 4-diphosphate + 2 Reduced ferredoxin + 2 H+ (R08210, EC 1.17.7.4). Catalysed by 4-hydroxy-3-methylbut-2-en-1-yl diphosphate reductase: Thal_0312.
Chorismate <=> 3-[(1-Carboxyvinyl)oxy]benzoate. Chorismate <=> 3-[(1-Carboxyvinyl)oxy]benzoate + H2O (R10666, EC 4.2.1.151). Catalysed by chorismate dehydratase: Thal_0565.
3-[(1-Carboxyvinyl)oxy]benzoate <=> 6-Amino-6-deoxyfutalosine. S-Adenosyl-L-methionine + 3-[(1-Carboxyvinyl)oxy]benzoate + H2O <=> 6-Amino-6-deoxyfutalosine + L-Methionine + HCO3- (R10667, EC 2.5.1.120). Catalysed by aminodeoxyfutalosine synthase: Thal_0761.
Dehypoxanthine futalosine <=> Cyclic dehypoxanthine futalosine. Dehypoxanthine futalosine + S-Adenosyl-L-methionine <=> Cyclic dehypoxanthine futalosine + 5'-Deoxyadenosine + L-Methionine (R08588, EC 1.21.98.1). Catalysed by cyclic dehypoxanthinyl futalosine synthase: Thal_0893.
Cyclic dehypoxanthine futalosine <=> 1,4-Dihydroxy-6-naphthoate. Cyclic dehypoxanthine futalosine <=> 1,4-Dihydroxy-6-naphthoate + Glycerone (R08589, EC 4.1.99.29). Catalysed by 5,8-dihydroxy-2-naphthoate synthase: Thal_0576.
2-Oxoglutarate <=> Succinyl-CoA. 2 Reduced ferredoxin + Succinyl-CoA + CO2 + 2 H+ <=> 2 Oxidized ferredoxin + 2-Oxoglutarate + CoA (R01197, EC 1.2.7.11, 1.2.7.3). Catalysed by 2-oxoglutarate/2-oxoacid ferredoxin oxidoreductase subunit alpha: Thal_0665; 2-oxoglutarate/2-oxoacid ferredoxin oxidoreductase subunit beta: Thal_0666.
2-Oxoglutarate <=> Succinyl-CoA. 2-Oxoglutarate + CoA + NAD+ <=> Succinyl-CoA + CO2 + NADH + H+ (R08549, EC 1.2.1.105). Catalysed by dihydrolipoyl dehydrogenase: Thal_1190.
L-Glutamate <=> 2-Oxoglutarate. 2 L-Glutamate + NADP+ <=> L-Glutamine + 2-Oxoglutarate + NADPH + H+ (R00114, EC 1.4.1.13). Catalysed by glutamate synthase (NADPH) small chain: Thal_1076.
L-Glutamate <=> L-Glutamyl 5-phosphate. ATP + L-Glutamate <=> ADP + L-Glutamyl 5-phosphate (R00239, EC 2.7.2.11). Catalysed by glutamate 5-kinase: Thal_1560.
L-Glutamate <=> N-Acetyl-L-glutamate. Acetyl-CoA + L-Glutamate <=> CoA + N-Acetyl-L-glutamate (R00259, EC 2.3.1.1). Catalysed by amino-acid N-acetyltransferase: Thal_1247; glutamate N-acetyltransferase / amino-acid N-acetyltransferase: Thal_0830.
N-Acetyl-L-glutamate <=> N-Acetyl-L-glutamate 5-phosphate. ATP + N-Acetyl-L-glutamate <=> ADP + N-Acetyl-L-glutamate 5-phosphate (R02649, EC 2.7.2.8). Catalysed by acetylglutamate kinase: Thal_0674.
Uroporphyrinogen I <=> Coproporphyrinogen I. Uroporphyrinogen I <=> Coproporphyrinogen I + 4 CO2 (R04972, EC 4.1.1.37). Catalysed by uroporphyrinogen decarboxylase: Thal_0544.
Coproporphyrinogen III <=> Coproporphyrin III. Coproporphyrinogen III + 3 Oxygen <=> Coproporphyrin III + 3 Hydrogen peroxide (R04178, EC 1.3.3.15). Catalysed by protoporphyrinogen/coproporphyrinogen III oxidase: Thal_1281.
Heme <=> Heme O. Heme + H2O + trans,trans-Farnesyl diphosphate <=> Heme O + Diphosphate (R07411, EC 2.5.1.141). Catalysed by heme o synthase: Thal_1479.
Heme O <=> Heme A. Heme O + H2O + 2 Acceptor <=> Heme A + 2 Reduced acceptor (R07412, EC 1.17.99.9). Catalysed by heme a synthase: Thal_1478.
3-Phospho-D-glycerate <=> 3-Phospho-D-glyceroyl phosphate. ATP + 3-Phospho-D-glycerate <=> ADP + 3-Phospho-D-glyceroyl phosphate (R01512, EC 2.7.2.3). Catalysed by phosphoglycerate kinase: Thal_1061.
3-Phospho-D-glycerate <=> 3-Phosphonooxypyruvate. 3-Phospho-D-glycerate + NAD+ <=> 3-Phosphonooxypyruvate + NADH + H+ (R01513, EC 1.1.1.95). Catalysed by D-3-phosphoglycerate dehydrogenase / 2-oxoglutarate reductase: Thal_1470.
L-Serine <=> O-Phospho-L-serine. O-Phospho-L-serine + H2O <=> L-Serine + Orthophosphate (R00582, EC 3.1.3.3). Catalysed by phosphoserine phosphatase: Thal_0107, Thal_0879.
2-(2'-Methylthio)ethylmalic acid <=> 3-(2'-Methylthio)ethylmalic acid (R08620, EC 4.2.1.170). Catalysed by 3-isopropylmalate/(R)-2-methylmalate dehydratase large subunit: Thal_0843.
2-Oxo-5-methylthiopentanoic acid <=> Homomethionine. 2-Oxo-5-methylthiopentanoic acid + L-Amino acid <=> Homomethionine + 2-Oxo acid (R08622, EC 2.6.1.-). Catalysed by branched-chain amino acid aminotransferase: Thal_0472.
L-Homocysteine <=> L-Methionine. 5-Methyltetrahydropteroyltri-L-glutamate + L-Homocysteine <=> Tetrahydropteroyltri-L-glutamate + L-Methionine (R04405, EC 2.1.1.14). Catalysed by 5-methyltetrahydropteroyltriglutamate--homocysteine methyltransferase: Thal_1474.
2-Phospho-D-glycerate <=> Phosphoenolpyruvate. 2-Phospho-D-glycerate <=> Phosphoenolpyruvate + H2O (R00658, EC 4.2.1.11). Catalysed by enolase 1/2/3: Thal_0575.
2-Phospho-D-glycerate <=> 3-Phospho-D-glycerate (R01518, EC 5.4.2.12). Catalysed by 2,3-bisphosphoglycerate-independent phosphoglycerate mutase: Thal_0634.
Ammonia <=> L-Glutamine. L-Glutamine + H2O <=> L-Glutamate + Ammonia (R00256, EC 3.5.1.2, 6.3.5.5). Catalysed by carbamoyl-phosphate synthase large subunit: Thal_0163, Thal_1511; carbamoyl-phosphate synthase small subunit: Thal_0850; phosphoribosylformylglycinamidine synthase subunit PurQ / glutaminase: Thal_1583.
L-Proline <=> (S)-1-Pyrroline-5-carboxylate. L-Proline + NAD+ <=> (S)-1-Pyrroline-5-carboxylate + NADH + H+ (R01248, EC 1.5.1.2). Catalysed by pyrroline-5-carboxylate reductase: Thal_0180.
L-Proline <=> (S)-1-Pyrroline-5-carboxylate. L-Proline + NADP+ <=> (S)-1-Pyrroline-5-carboxylate + NADPH + H+ (R01251, EC 1.5.1.2). Catalysed by pyrroline-5-carboxylate reductase: Thal_0180.
ADP <=> ATP. ATP + H2O <=> ADP + Orthophosphate (R00086, EC 3.6.1.15). Catalysed by nucleoside-triphosphatase: Thal_0164.
Phosphatidate <=> CDP-diacylglycerol. CTP + Phosphatidate <=> Diphosphate + CDP-diacylglycerol (R01799, EC 2.7.7.41). Catalysed by phosphatidate cytidylyltransferase: Thal_0571.
Phosphatidate <=> 1-Acyl-sn-glycerol 3-phosphate. Phosphatidate + CoA <=> 1-Acyl-sn-glycerol 3-phosphate + Acyl-CoA (R02241, EC 2.3.1.51). Catalysed by 1-acyl-sn-glycerol-3-phosphate acyltransferase: Thal_0967.
ADP <=> ATP. ATP + NDP <=> ADP + Nucleoside triphosphate (R00331, EC 2.7.4.6). Catalysed by nucleoside-diphosphate kinase: Thal_0557.
L-Glutamate 5-semialdehyde <=> L-Glutamyl 5-phosphate. L-Glutamate 5-semialdehyde + Orthophosphate + NADP+ <=> L-Glutamyl 5-phosphate + NADPH + H+ (R03313, EC 1.2.1.41). Catalysed by glutamate-5-semialdehyde dehydrogenase: Thal_0240.
N-Acetyl-L-glutamate 5-semialdehyde <=> N-Acetyl-L-glutamate 5-phosphate. N-Acetyl-L-glutamate 5-semialdehyde + Orthophosphate + NADP+ <=> N-Acetyl-L-glutamate 5-phosphate + NADPH + H+ (R03443, EC 1.2.1.38). Catalysed by N-acetyl-gamma-glutamyl-phosphate reductase: Thal_0487.
L-Ornithine <=> Putrescine. L-Ornithine <=> Putrescine + CO2 (R00670, EC 4.1.1.17). Catalysed by ornithine decarboxylase: Thal_0347.
S-Adenosylmethioninamine + Putrescine <=> Spermidine. S-Adenosylmethioninamine + Putrescine <=> 5'-Methylthioadenosine + Spermidine (R01920, EC 2.5.1.16). Catalysed by spermidine synthase: Thal_0168.
sn-Glycerol 3-phosphate <=> Glycerone phosphate. sn-Glycerol 3-phosphate + NAD+ <=> Glycerone phosphate + NADH + H+ (R00842, EC 1.1.1.94). Catalysed by glycerol-3-phosphate dehydrogenase (NAD(P)+): Thal_0118.
sn-Glycerol 3-phosphate <=> Glycerone phosphate. sn-Glycerol 3-phosphate + NADP+ <=> Glycerone phosphate + NADPH + H+ (R00844, EC 1.1.1.94). Catalysed by glycerol-3-phosphate dehydrogenase (NAD(P)+): Thal_0118.
sn-Glycerol 3-phosphate <=> Glycerone phosphate. sn-Glycerol 3-phosphate + FAD <=> Glycerone phosphate + FADH2 (R00848, EC 1.1.5.3). Catalysed by glycerol-3-phosphate dehydrogenase subunit C: Thal_0293.
sn-Glycerol 3-phosphate <=> 1-Acyl-sn-glycerol 3-phosphate. Acyl phosphate + sn-Glycerol 3-phosphate <=> 1-Acyl-sn-glycerol 3-phosphate + Orthophosphate (R12241, EC 2.3.1.275). Catalysed by acyl phosphate:glycerol-3-phosphate acyltransferase: Thal_0194.
D-Ribulose 5-phosphate <=> D-Xylulose 5-phosphate (R01529, EC 5.1.3.1). Catalysed by ribulose-phosphate 3-epimerase: Thal_0607.
2-Polyprenyl-6-methoxy-1,4-benzoquinone <=> 2-Polyprenyl-3-methyl-6-methoxy-1,4-benzoquinone. 2-Polyprenyl-6-methoxy-1,4-benzoquinone + S-Adenosyl-L-methionine <=> 2-Polyprenyl-3-methyl-6-methoxy-1,4-benzoquinone + S-Adenosyl-L-homocysteine (R08774). Catalysed by demethylmenaquinone methyltransferase / 2-methoxy-6-polyprenyl-1,4-benzoquinol methylase: Thal_1527.
D-Fructose 1,6-bisphosphate <=> Glycerone phosphate + D-Glyceraldehyde 3-phosphate (R01068, EC 4.1.2.13). Catalysed by fructose 1,6-bisphosphate aldolase/phosphatase: Thal_1523; fructose-bisphosphate aldolase / 2-amino-3,7-dideoxy-D-threo-hept-6-ulosonate synthase: Thal_0539.
D-Glyceraldehyde 3-phosphate <=> Glycerone phosphate (R01015, EC 5.3.1.1). Catalysed by triosephosphate isomerase (TIM): Thal_0824.
D-Glyceraldehyde 3-phosphate <=> 3-Phospho-D-glyceroyl phosphate. D-Glyceraldehyde 3-phosphate + Orthophosphate + NAD+ <=> 3-Phospho-D-glyceroyl phosphate + NADH + H+ (R01061, EC 1.2.1.12). Catalysed by glyceraldehyde 3-phosphate dehydrogenase (phosphorylating): Thal_0920.
D-Glyceraldehyde 3-phosphate + D-Fructose 6-phosphate <=> D-Erythrose 4-phosphate + D-Xylulose 5-phosphate. D-Fructose 6-phosphate + D-Glyceraldehyde 3-phosphate <=> D-Erythrose 4-phosphate + D-Xylulose 5-phosphate (R01067, EC 2.2.1.1). Catalysed by transketolase: Thal_1382.
D-Glyceraldehyde 3-phosphate + Sedoheptulose 7-phosphate <=> D-Xylulose 5-phosphate + D-Ribose 5-phosphate. Sedoheptulose 7-phosphate + D-Glyceraldehyde 3-phosphate <=> D-Ribose 5-phosphate + D-Xylulose 5-phosphate (R01641, EC 2.2.1.1). Catalysed by transketolase: Thal_1382.
D-Ribose 5-phosphate <=> 5-Phospho-alpha-D-ribose 1-diphosphate. ATP + D-Ribose 5-phosphate <=> AMP + 5-Phospho-alpha-D-ribose 1-diphosphate (R01049, EC 2.7.6.1). Catalysed by ribose-phosphate pyrophosphokinase: Thal_0216.
D-Ribose 5-phosphate <=> D-Ribulose 5-phosphate (R01056, EC 5.3.1.6). Catalysed by ribose 5-phosphate isomerase B: Thal_0562.
D-Glyceraldehyde 3-phosphate + Sedoheptulose 7-phosphate <=> D-Erythrose 4-phosphate + D-Fructose 6-phosphate. Sedoheptulose 7-phosphate + D-Glyceraldehyde 3-phosphate <=> D-Erythrose 4-phosphate + D-Fructose 6-phosphate (R08575, EC 2.2.1.2). Catalysed by transaldolase: Thal_0991.
D-Fructose 6-phosphate <=> D-Fructose 1,6-bisphosphate. D-Fructose 1,6-bisphosphate + H2O <=> D-Fructose 6-phosphate + Orthophosphate (R00762, EC 3.1.3.11). Catalysed by fructose 1,6-bisphosphate aldolase/phosphatase: Thal_1523.
L-Aspartate 4-semialdehyde + 6-Deoxy-5-ketofructose 1-phosphate <=> 2-Amino-3,7-dideoxy-D-threo-hept-6-ulosonic acid. L-Aspartate 4-semialdehyde + 6-Deoxy-5-ketofructose 1-phosphate <=> 2-Amino-3,7-dideoxy-D-threo-hept-6-ulosonic acid + Hydroxypyruvaldehyde phosphate (R08568, EC 2.2.1.10). Catalysed by fructose-bisphosphate aldolase / 2-amino-3,7-dideoxy-D-threo-hept-6-ulosonate synthase: Thal_0539.
2-Amino-3,7-dideoxy-D-threo-hept-6-ulosonic acid <=> 3-Dehydroquinate. 2-Amino-3,7-dideoxy-D-threo-hept-6-ulosonic acid + H2O + NAD+ <=> 3-Dehydroquinate + Ammonia + NADH + H+ (R08569, EC 1.4.1.24). Catalysed by 3-dehydroquinate synthase II: Thal_0223.
2-Oxoadipate <=> Glutaryl-CoA. 2-Oxoadipate + CoA + NAD+ <=> Glutaryl-CoA + CO2 + NADH + H+ (R01933, EC 1.2.1.-). Catalysed by dihydrolipoyl dehydrogenase: Thal_1190.
Indole <=> L-Tryptophan. L-Serine + Indole <=> L-Tryptophan + H2O (R00674, EC 4.2.1.20). Catalysed by tryptophan synthase alpha chain: Thal_1532; tryptophan synthase beta chain: Thal_0167.
S-Adenosyl-L-methionine <=> S-Adenosylmethioninamine. S-Adenosyl-L-methionine + H+ <=> S-Adenosylmethioninamine + CO2 (R00178, EC 4.1.1.50). Catalysed by S-adenosylmethionine decarboxylase: Thal_0679.
Agmatine <=> Putrescine. Agmatine + H2O <=> Putrescine + Urea (R01157, EC 3.5.3.11). Catalysed by agmatinase: Thal_0714.
Prephenate <=> 3-(4-Hydroxyphenyl)pyruvate. Prephenate + NAD+ <=> 3-(4-Hydroxyphenyl)pyruvate + CO2 + NADH + H+ (R01728, EC 1.3.1.12). Catalysed by prephenate dehydrogenase: Thal_1121.
Isocitrate <=> Oxalosuccinate. Isocitrate + NADP+ <=> Oxalosuccinate + NADPH + H+ (R01899, EC 1.1.1.42). Catalysed by isocitrate dehydrogenase: Thal_0646.
Oxalosuccinate <=> 2-Oxoglutarate. Oxalosuccinate <=> 2-Oxoglutarate + CO2 (R00268, EC 1.1.1.42). Catalysed by isocitrate dehydrogenase: Thal_0646.
(S)-Malate <=> Fumarate. (S)-Malate <=> Fumarate + H2O (R01082, EC 4.2.1.2). Catalysed by fumarate hydratase subunit alpha: Thal_0683; fumarate hydratase subunit beta: Thal_1095.
alpha-D-Glucose 6-phosphate <=> beta-D-Glucose 6-phosphate (R02739, EC 5.3.1.9). Catalysed by glucose/mannose-6-phosphate isomerase: Thal_0917.
beta-D-Glucose 6-phosphate <=> D-Glucono-1,5-lactone 6-phosphate. beta-D-Glucose 6-phosphate + NADP+ <=> D-Glucono-1,5-lactone 6-phosphate + NADPH + H+ (R02736, EC 1.1.1.363, 1.1.1.49). Catalysed by glucose-6-phosphate 1-dehydrogenase: Thal_1579.
D-Glucono-1,5-lactone 6-phosphate <=> 6-Phospho-D-gluconate. D-Glucono-1,5-lactone 6-phosphate + H2O <=> 6-Phospho-D-gluconate (R02035, EC 3.1.1.31). Catalysed by 6-phosphogluconolactonase: Thal_1578.
6-Phospho-D-gluconate <=> D-Ribulose 5-phosphate. 6-Phospho-D-gluconate + NADP+ <=> D-Ribulose 5-phosphate + CO2 + NADPH + H+ (R01528, EC 1.1.1.44). Catalysed by 6-phosphogluconate dehydrogenase: Thal_1580.
6-Phospho-D-gluconate <=> D-Ribulose 5-phosphate. 6-Phospho-D-gluconate + NAD+ <=> D-Ribulose 5-phosphate + CO2 + NADH + H+ (R10221, EC 1.1.1.343). Catalysed by 6-phosphogluconate dehydrogenase: Thal_1580.
beta-D-Glucose 6-phosphate <=> D-Glucono-1,5-lactone 6-phosphate. beta-D-Glucose 6-phosphate + NAD+ <=> D-Glucono-1,5-lactone 6-phosphate + NADH + H+ (R10907, EC 1.1.1.363). Catalysed by glucose-6-phosphate 1-dehydrogenase: Thal_1579.
alpha-D-Glucose 6-phosphate <=> beta-D-Fructose 6-phosphate (R02740, EC 5.3.1.9). Catalysed by glucose/mannose-6-phosphate isomerase: Thal_0917.
alpha-D-Glucose 6-phosphate <=> D-Fructose 6-phosphate (R13199, EC 5.3.1.9). Catalysed by glucose/mannose-6-phosphate isomerase: Thal_0917.
D-Glucose 6-phosphate <=> D-Fructose 6-phosphate (R00771, EC 5.3.1.9). Catalysed by glucose/mannose-6-phosphate isomerase: Thal_0917.
D-Glucose 6-phosphate <=> 1D-myo-Inositol 3-phosphate (R07324, EC 5.5.1.4). Catalysed by myo-inositol-1-phosphate synthase: Thal_1471.
1D-myo-Inositol 3-phosphate <=> myo-Inositol. 1D-myo-Inositol 3-phosphate + H2O <=> myo-Inositol + Orthophosphate (R01187, EC 3.1.3.25). Catalysed by myo-inositol-1(or 4)-monophosphatase: Thal_1062.
Starch <=> D-Glucose 1-phosphate. Starch + Orthophosphate <=> Amylose + D-Glucose 1-phosphate (R02111, EC 2.4.1.1). Catalysed by glycogen phosphorylase: Thal_1230; 4-alpha-glucanotransferase: Thal_1242.
Succinate <=> Fumarate. Succinate + NAD+ <=> Fumarate + NADH + H+ (R00402, EC 1.3.1.6). Catalysed by NADH-dependent fumarate reductase subunit A: Thal_0289; NADH-dependent fumarate reductase subunit C: Thal_0121.
Succinate <=> Succinyl-CoA. ATP + Succinate + CoA <=> ADP + Orthophosphate + Succinyl-CoA (R00405, EC 6.2.1.5). Catalysed by succinyl-CoA synthetase alpha subunit: Thal_1156; succinyl-CoA synthetase beta subunit: Thal_1461.
Fe-coproporphyrin III <=> Coproporphyrin III. Fe-coproporphyrin III + 2 H+ <=> Coproporphyrin III + Fe2+ (R11329, EC 4.99.1.9). Catalysed by protoporphyrin/coproporphyrin ferrochelatase: Thal_0974.
Aminofructose 6-phosphate <=> Iminoerythrose 4-phosphate. Aminofructose 6-phosphate + D-Ribose 5-phosphate <=> Iminoerythrose 4-phosphate + Sedoheptulose 7-phosphate (R06590, EC 2.2.1.1). Catalysed by transketolase: Thal_1382.
AMP <=> ADP. ATP + AMP <=> 2 ADP (R00127, EC 2.7.4.3). Catalysed by adenylate kinase: Thal_0749.
IMP <=> 1-(5'-Phosphoribosyl)-5-formamido-4-imidazolecarboxamide. IMP + H2O <=> 1-(5'-Phosphoribosyl)-5-formamido-4-imidazolecarboxamide (R01127, EC 3.5.4.10). Catalysed by phosphoribosylaminoimidazolecarboxamide formyltransferase / IMP cyclohydrolase: Thal_1582.
IMP <=> Xanthosine 5'-phosphate. IMP + NAD+ + H2O <=> Xanthosine 5'-phosphate + NADH + H+ (R01130, EC 1.1.1.205). Catalysed by IMP dehydrogenase: Thal_1203.
Xanthosine 5'-phosphate <=> Xanthine. Xanthosine 5'-phosphate + Diphosphate <=> Xanthine + 5-Phospho-alpha-D-ribose 1-diphosphate (R02142, EC 2.4.2.8). Catalysed by hypoxanthine phosphoribosyltransferase: Thal_0221.
Xanthosine 5'-phosphate <=> Xanthosine. Xanthosine 5'-phosphate + H2O <=> Xanthosine + Orthophosphate (R02719, EC 3.1.3.5). Catalysed by 5'/3'-nucleotidase: Thal_1481.
Sulfate <=> Adenylyl sulfate. ATP + Sulfate <=> Diphosphate + Adenylyl sulfate (R00529, EC 2.7.7.4). Catalysed by sulfate adenylyltransferase: Thal_1115.
Ethanol <=> Acetaldehyde. Ethanol + NAD+ <=> Acetaldehyde + NADH + H+ (R00754, EC 1.1.1.1). Catalysed by alcohol dehydrogenase: Thal_0399.
5-Phosphoribosylamine <=> 5-Phospho-alpha-D-ribose 1-diphosphate. 5-Phosphoribosylamine + Diphosphate + L-Glutamate <=> L-Glutamine + 5-Phospho-alpha-D-ribose 1-diphosphate + H2O (R01072, EC 2.4.2.14). Catalysed by amidophosphoribosyltransferase: Thal_1562.
L-Leucine <=> 4-Methyl-2-oxopentanoate. L-Leucine + 2-Oxoglutarate <=> 4-Methyl-2-oxopentanoate + L-Glutamate (R01090, EC 2.6.1.42). Catalysed by branched-chain amino acid aminotransferase: Thal_0472.
Apo-[acyl-carrier protein] <=> Acyl-carrier protein. CoA + Apo-[acyl-carrier protein] <=> Adenosine 3',5'-bisphosphate + Acyl-carrier protein (R01625, EC 2.7.8.7). Catalysed by holo-[acyl-carrier protein] synthase: Thal_0246.
N-Acetylornithine <=> N-Acetyl-L-glutamate 5-semialdehyde. N-Acetylornithine + 2-Oxoglutarate <=> N-Acetyl-L-glutamate 5-semialdehyde + L-Glutamate (R02283, EC 2.6.1.11). Catalysed by acetylornithine/N-succinyldiaminopimelate aminotransferase: Thal_0276.
5-Phosphoribosylamine <=> 5'-Phosphoribosylglycinamide. ATP + 5-Phosphoribosylamine + Glycine <=> ADP + Orthophosphate + 5'-Phosphoribosylglycinamide (R04144, EC 6.3.4.13). Catalysed by phosphoribosylamine---glycine ligase: Thal_1010.
5'-Phosphoribosylglycinamide <=> 5'-Phosphoribosyl-N-formylglycinamide. 10-Formyltetrahydrofolate + 5'-Phosphoribosylglycinamide <=> Tetrahydrofolate + 5'-Phosphoribosyl-N-formylglycinamide (R04325, EC 2.1.2.2). Catalysed by phosphoribosylglycinamide formyltransferase 1: Thal_0389.
5'-Phosphoribosyl-N-formylglycinamide <=> 2-(Formamido)-N1-(5'-phosphoribosyl)acetamidine. ATP + 5'-Phosphoribosyl-N-formylglycinamide + L-Glutamine + H2O <=> ADP + Orthophosphate + 2-(Formamido)-N1-(5'-phosphoribosyl)acetamidine + L-Glutamate (R04463, EC 6.3.5.3). Catalysed by phosphoribosylformylglycinamidine synthase subunit PurS: Thal_1584; phosphoribosylformylglycinamidine synthase subunit PurQ / glutaminase: Thal_1583; phosphoribosylformylglycinamidine synthase subunit PurL: Thal_0326.
2-(Formamido)-N1-(5'-phosphoribosyl)acetamidine <=> Aminoimidazole ribotide. ATP + 2-(Formamido)-N1-(5'-phosphoribosyl)acetamidine <=> ADP + Orthophosphate + Aminoimidazole ribotide (R04208, EC 6.3.3.1). Catalysed by phosphoribosylformylglycinamidine cyclo-ligase: Thal_0249.
Aminoimidazole ribotide <=> 5-Carboxyamino-1-(5-phospho-D-ribosyl)imidazole. ATP + Aminoimidazole ribotide + HCO3- <=> ADP + Orthophosphate + 5-Carboxyamino-1-(5-phospho-D-ribosyl)imidazole (R07404, EC 6.3.4.18). Catalysed by 5-(carboxyamino)imidazole ribonucleotide synthase: Thal_0288.
5-Carboxyamino-1-(5-phospho-D-ribosyl)imidazole <=> 1-(5-Phospho-D-ribosyl)-5-amino-4-imidazolecarboxylate (R07405, EC 5.4.99.18). Catalysed by 5-(carboxyamino)imidazole ribonucleotide mutase: Thal_0925.
1-(5-Phospho-D-ribosyl)-5-amino-4-imidazolecarboxylate <=> 1-(5'-Phosphoribosyl)-5-amino-4-(N-succinocarboxamide)-imidazole. ATP + 1-(5-Phospho-D-ribosyl)-5-amino-4-imidazolecarboxylate + L-Aspartate <=> ADP + Orthophosphate + 1-(5'-Phosphoribosyl)-5-amino-4-(N-succinocarboxamide)-imidazole (R04591, EC 6.3.2.6). Catalysed by phosphoribosylaminoimidazole-succinocarboxamide synthase: Thal_1229.
1-(5'-Phosphoribosyl)-5-amino-4-(N-succinocarboxamide)-imidazole <=> 1-(5'-Phosphoribosyl)-5-amino-4-imidazolecarboxamide. 1-(5'-Phosphoribosyl)-5-amino-4-(N-succinocarboxamide)-imidazole <=> Fumarate + 1-(5'-Phosphoribosyl)-5-amino-4-imidazolecarboxamide (R04559, EC 4.3.2.2). Catalysed by adenylosuccinate lyase: Thal_0516.
1-(5'-Phosphoribosyl)-5-amino-4-imidazolecarboxamide <=> 1-(5'-Phosphoribosyl)-5-formamido-4-imidazolecarboxamide. 10-Formyltetrahydrofolate + 1-(5'-Phosphoribosyl)-5-amino-4-imidazolecarboxamide <=> Tetrahydrofolate + 1-(5'-Phosphoribosyl)-5-formamido-4-imidazolecarboxamide (R04560, EC 2.1.2.3). Catalysed by phosphoribosylaminoimidazolecarboxamide formyltransferase / IMP cyclohydrolase: Thal_1582.
2-Octaprenyl-6-methoxy-1,4-benzoquinone <=> 2-Octaprenyl-3-methyl-6-methoxy-1,4-benzoquinone. 2-Octaprenyl-6-methoxy-1,4-benzoquinone + S-Adenosyl-L-methionine <=> 2-Octaprenyl-3-methyl-6-methoxy-1,4-benzoquinone + S-Adenosyl-L-homocysteine (R04990). Catalysed by demethylmenaquinone methyltransferase / 2-methoxy-6-polyprenyl-1,4-benzoquinol methylase: Thal_1527.
UDP-glucose <=> D-Glucose 1-phosphate. UTP + D-Glucose 1-phosphate <=> Diphosphate + UDP-glucose (R00289, EC 2.7.7.9). Catalysed by UTP--glucose-1-phosphate uridylyltransferase: Thal_0477.
Enzyme N6-(dihydrolipoyl)lysine + NAD+ <=> Enzyme N6-(lipoyl)lysine + NADH + H+ (R07618, EC 1.8.1.4). Catalysed by dihydrolipoyl dehydrogenase: Thal_1190.

Other genes on the map:
Thal_0900: fatty acid/phospholipid synthesis protein PlsX [K03621; EC 2.3.1.274]

Modules complete in this genome:
Lysine biosynthesis, DAP aminotransferase pathway, aspartate => lysine (M00527)
Valine/isoleucine biosynthesis, pyruvate => valine / 2-oxobutanoate => isoleucine (M00019)
Tryptophan biosynthesis, chorismate => tryptophan (M00023)
Threonine biosynthesis, aspartate => homoserine => threonine (M00018)
Leucine biosynthesis, 2-oxoisovalerate => 2-oxoisocaproate (M00432)
dTDP-L-Rha biosynthesis, Glc-1P => dTDP-L-Rha (M00793)
